Cell Envelope Biosynthesis in an organism or community that the file does not name
Subsystem of P1_F7 (Mvgnu/glyclact), a genome-scale metabolic model of an organism or community that the file does not name. It holds 32 reactions and 26 genes.
The model file names no subsystems; reactions are grouped by the subsystem or pathway that their identifiers have in BiGG, VMH, KEGG or MetaCyc, so a group may be only a fragment of its pathway.

reaction | equation | compartment | EC | gene rule | PMID
D-alanine-D-alanine ligase (reversible) | 2 D-Alanine + ATP <=> ADP + D-Alanyl-D-alanine + H+ + Phosphate | cytosol | 6.3.2.4 | GPOEDKCD_03489 | -
UDP-N-acetylmuramoyl-L-alanyl-D-glutamyl-meso-2,6-diaminopimeloyl-D-alanyl-D-alanine synthetase | D-Alanyl-D-alanine + ATP + UDP-N-acetylmuramoyl-L-alanyl-D-gamma-glutamyl-meso-2,6-diaminopimelate => ADP + H+ + Phosphate + UDP-N-acetylmuramoyl-L-alanyl-D-glutamyl-meso-2,6-diaminopimeloyl-D-alanyl-D-alanine | cytosol | 6.3.2.10 | GPOEDKCD_03488 | -
Phospho-N-acetylmuramoyl-pentapeptide-transferase (meso-2,6-diaminopimelate) | Undecaprenyl phosphate + UDP-N-acetylmuramoyl-L-alanyl-D-glutamyl-meso-2,6-diaminopimeloyl-D-alanyl-D-alanine => Undecaprenyl-diphospho-N-acetylmuramoyl-L-alanyl-D-glutamyl-meso-2,6-diaminopimeloyl-D-alanyl-D-alanine + UMP | cytosol | 2.7.8.13 | GPOEDKCD_01679 | -
UDP-N-acetylglucosamine-N-acetylmuramyl-(pentapeptide)pyrophosphoryl-undecaprenol N-acetylglucosamine transferase | UDP-N-acetyl-D-glucosamine + Undecaprenyl-diphospho-N-acetylmuramoyl-L-alanyl-D-glutamyl-meso-2,6-diaminopimeloyl-D-alanyl-D-alanine => H+ + Undecaprenyl-diphospho-N-acetylmuramoyl-(N-acetylglucosamine)-L-ala-D-glu-meso-2,6-diaminopimeloyl-D-ala-D-ala + UDP | cytosol | 2.4.1.227 | GPOEDKCD_01682 | -
Fatty-acid-CoA thioesterase (tetradecanoate) | H2O + Tetradecanoyl-CoA (n-C14:0CoA) => CoA + H+ + Tetradecanoate (n-C14:0) | cytosol | 3.1.2.2 | GPOEDKCD_02870 | -
Fatty-acid-CoA ligase (tetradecenoate transport via vectoral Co-A coupling) | ATP [cytosol] + CoA [cytosol] + H+ [periplasm] + Tetradecenoate (n-C14:1) [periplasm] => AMP [cytosol] + H+ [cytosol] + Diphosphate [cytosol] + Tetradecenoyl-CoA (n-C14:1CoA) [cytosol] | several | - | - | -
Fatty-acid-CoA thioesterase (tetradecenoate) | H2O + Tetradecenoyl-CoA (n-C14:1CoA) => CoA + H+ + Tetradecenoate (n-C14:1) | cytosol | - | - | -
Acyl-[acyl-carrier-protein] synthetase  (n-C14:1) | Acyl carrier protein + ATP + Tetradecenoate (n-C14:1) => AMP + Diphosphate + Cis-tetradec-7-enoyl-[acyl-carrier protein] (n-C14:1) | cytosol | 6.2.1.20 | GPOEDKCD_01760 | -
Fatty-acid-CoA ligase (hexadecanoate transport via vectoral Co-A coupling) | ATP [cytosol] + CoA [cytosol] + H+ [periplasm] + Hexadecanoate (n-C16:0) [periplasm] => AMP [cytosol] + H+ [cytosol] + Palmitoyl-CoA (n-C16:0CoA) [cytosol] + Diphosphate [cytosol] | several | - | - | -
Fatty-acid-CoA thioesterase (hexadecanoate) | H2O + Palmitoyl-CoA (n-C16:0CoA) => CoA + H+ + Hexadecanoate (n-C16:0) | cytosol | 3.1.2.2, 3.1.2.22 | GPOEDKCD_02870 | -
Fatty-acid-CoA ligase (hexadecenoate transport via vectoral Co-A coupling) | ATP [cytosol] + CoA [cytosol] + H+ [periplasm] + Hexadecenoate (n-C16:1) [periplasm] => AMP [cytosol] + H+ [cytosol] + Hexadecenoyl-CoA (n-C16:1CoA) [cytosol] + Diphosphate [cytosol] | several | - | - | -
Fatty-acid-CoA thioesterase (hexadecenoate) | H2O + Hexadecenoyl-CoA (n-C16:1CoA) => CoA + H+ + Hexadecenoate (n-C16:1) | cytosol | - | GPOEDKCD_02870 | -
Acyl-[acyl-carrier-protein] synthetase  (n-C16:1) | Acyl carrier protein + ATP + Hexadecenoate (n-C16:1) => AMP + Cis-hexadec-9-enoyl-[acyl-carrier protein] (n-C16:1) + Diphosphate | cytosol | - | GPOEDKCD_01760 | -
Fatty-acid-CoA ligase (octadecanoate transport via vectoral Co-A coupling) | ATP [cytosol] + CoA [cytosol] + H+ [periplasm] + Octadecanoate (n-C18:0) [periplasm] => AMP [cytosol] + H+ [cytosol] + Diphosphate [cytosol] + Stearoyl-CoA (n-C18:0CoA) [cytosol] | several | - | - | -
Glucosamine-1-phosphate N-acetyltransferase | Acetyl-CoA + D-Glucosamine 1-phosphate => N-Acetyl-D-glucosamine 1-phosphate + CoA + H+ | cytosol | 2.3.1.157, 2.3.1.4 | GPOEDKCD_03978 | -
UDP-N-acetylglucosamine diphosphorylase | N-Acetyl-D-glucosamine 1-phosphate + H+ + UTP => Diphosphate + UDP-N-acetyl-D-glucosamine | cytosol | 2.7.7.23 | GPOEDKCD_03978 | -
UDP-N-acetylglucosamine 1-carboxyvinyltransferase | Phosphoenolpyruvate + UDP-N-acetyl-D-glucosamine => Phosphate + UDP-N-acetyl-3-O-(1-carboxyvinyl)-D-glucosamine | cytosol | 2.5.1.7 | GPOEDKCD_01424 or GPOEDKCD_01456 | -
UDP-N-acetylenolpyruvoylglucosamine reductase | H+ + NADPH + UDP-N-acetyl-3-O-(1-carboxyvinyl)-D-glucosamine => NADP+ + UDP-N-acetylmuramate | cytosol | 1.3.1.98 | GPOEDKCD_01683 | -
UDP-N-acetylmuramoyl-L-alanine synthetase | L-Alanine + ATP + UDP-N-acetylmuramate => ADP + H+ + Phosphate + UDP-N-acetylmuramoyl-L-alanine | cytosol | 6.3.2.8 | GPOEDKCD_00577 | -
UDP-N-acetylmuramoyl-L-alanyl-D-glutamate synthetase | ATP + D-Glutamate + UDP-N-acetylmuramoyl-L-alanine => ADP + H+ + Phosphate + UDP-N-acetylmuramoyl-L-alanyl-D-glutamate | cytosol | 6.3.2.9 | GPOEDKCD_01680 | -
UDP-N-acetylmuramoyl-L-alanyl-D-glutamyl-meso-2,6-diaminopimelate synthetase | Meso-2,6-Diaminoheptanedioate + ATP + UDP-N-acetylmuramoyl-L-alanyl-D-glutamate => ADP + H+ + Phosphate + UDP-N-acetylmuramoyl-L-alanyl-D-gamma-glutamyl-meso-2,6-diaminopimelate | cytosol | 6.3.2.13 | GPOEDKCD_01677 | -
UTP-glucose-1-phosphate uridylyltransferase (irreversible) | D-Glucose 1-phosphate + H+ + UTP => Diphosphate + UDPglucose | cytosol | 2.7.7.64, 2.7.7.9 | GPOEDKCD_01023 or GPOEDKCD_02272 | -
Glutamine-fructose-6-phosphate transaminase | D-Fructose 6-phosphate + L-Glutamine => D-Glucosamine 6-phosphate + L-Glutamate | cytosol | 2.6.1.16 | GPOEDKCD_03532 or GPOEDKCD_03750 | -
Phosphoglucosamine mutase | D-Glucosamine 1-phosphate <=> D-Glucosamine 6-phosphate | cytosol | 5.4.2.10 | GPOEDKCD_03752 | -
Glutamate racemase | D-Glutamate <=> L-Glutamate | cytosol | 5.1.1.3 | GPOEDKCD_00437 or GPOEDKCD_02581 | -
Myo-inositol 1-phosphatase | H2O + 1D-myo-Inositol 1-phosphate => Myo-Inositol + Phosphate | cytosol | 3.1.3.25 | GPOEDKCD_01626 | -
Undecaprenyl-diphosphatase | H2O + Undecaprenyl diphosphate => H+ + Phosphate + Undecaprenyl phosphate | cytosol | - | GPOEDKCD_01476 or GPOEDKCD_02666 or GPOEDKCD_03554 | -
Acyl-[acyl-carrier-protein] synthetase  (n-C12:0) | Acyl carrier protein + ATP + Dodecanoate (n-C12:0) => AMP + Dodecanoyl-ACP (n-C12:0ACP) + Diphosphate | cytosol | 6.2.1. | GPOEDKCD_01760 | -
Fatty-acyl-ACP hydrolase | Dodecanoyl-ACP (n-C12:0ACP) + H2O => Acyl carrier protein + Dodecanoate (n-C12:0) + H+ | cytosol | 3.1.2.21 | GPOEDKCD_02113 | -
Acyl-[acyl-carrier-protein] synthetase  (n-C8:0) | Acyl carrier protein + ATP + Octanoate (n-C8:0) => AMP + Octanoyl-ACP (n-C8:0ACP) + Diphosphate | cytosol | 6.2.1. | GPOEDKCD_01760 | -
Fatty-acyl-ACP hydrolase | H2O + Octanoyl-ACP (n-C8:0ACP) => Acyl carrier protein + H+ + Octanoate (n-C8:0) | cytosol | 3.1.2.21 | GPOEDKCD_00099 | -
Boundary reactions, extracellular space, leaves the system: Undecaprenyl phosphate.